# Cardiolipin Biosynthesis CL(a-13:0/a-21:0/a-25:0/a-17:0) (SMP0044704, PW045608)

Organism: Homo sapiens
Category: Disease

## Description
Cardiolipin (CL) is an important component of the inner mitochondrial membrane where it constitutes about 20% of the total lipid composition. It is essential for the optimal function of numerous enzymes that are involved in mitochondrial energy metabolism. (Wikipedia) Cardiolipin biosynthesis occurs mainly in the mitochondria, but there also exists an alternative synthesis route for CDP-diacylglycerol that takes place in the endoplasmic reticulum. This second route may supplement this pathway. All membrane-localized enzymes are coloured dark green in the image. First, dihydroxyacetone phosphate (or glycerone phosphate) from glycolysis is used by the cytosolic enzyme glycerol-3-phosphate dehydrogenase [NAD(+)] to synthesize sn-glycerol 3-phosphate. Second, the mitochondrial outer membrane enzyme glycerol-3-phosphate acyltransferase esterifies an acyl-group to the sn-1 position of sn-glycerol 3-phosphate to form 1-acyl-sn-glycerol 3-phosphate (lysophosphatidic acid or LPA). Third, the enzyme 1-acyl-sn-glycerol-3-phosphate acyltransferase converts LPA into phosphatidic acid (PA or 1,2-diacyl-sn-glycerol 3-phosphate) by esterifying an acyl-group to the sn-2 position of the glycerol backbone. PA is then transferred to the inner mitochondrial membrane to continue cardiolipin synthesis. Fourth, magnesium-dependent phosphatidate cytidylyltransferase catalyzes the conversion of PA into CDP-diacylglycerol. Fifth, CDP-diacylglycerol--glycerol-3-phosphate 3-phosphatidyltransferase synthesizes phosphatidylglycerophosphate (PGP). Sixth, phosphatidylglycerophosphatase and protein-tyrosine phosphatase dephosphorylates PGP to form phosphatidylglycerol (PG). Last, cardiolipin synthase catalyzes the synthesis of cardiolipin by transferring a phosphatidyl group from a second CDP-diacylglycerol to PG. It requires a divalent metal cation cofactor. Newly synthesized cardiolipins undergo remodeling, a process carried out by the enzyme tafazzin. A mutated tafazzin gene disrupts this post-synthetic remodeling and causes Barth syndrome (BTHS), an X-linked human disease (PMID: 16973164). BTHS patients seem to lack acyl specificity and consequently, many potential cardiolipin species can exist (PMID: 16226238).

## Reactions
1. NADH + Dihydroxyacetone phosphate + Hydrogen Ion => NAD + Glycerol 3-phosphate; enzyme: Glycerol-3-phosphate dehydrogenase [NAD(+)], cytoplasmic (GPD1)
2. Anteisotridecanoyl-CoA + Glycerol 3-phosphate => Coenzyme A + LPA(a-13:0/0:0); enzyme: Glycerol-3-phosphate acyltransferase 1, mitochondrial (GPAM)
3. Anteisoheneicosanoyl-CoA + LPA(a-13:0/0:0) => Coenzyme A + PA(a-13:0/a-21:0); enzyme: 1-acyl-sn-glycerol-3-phosphate acyltransferase epsilon (AGPAT5)
4. Cytidine triphosphate + PA(a-13:0/a-21:0) => CDP-DG(a-13:0/a-21:0) + Pyrophosphate; enzyme: Phosphatidate cytidylyltransferase 2 (CDS2); EC 2.7.7.41
5. CDP-DG(a-13:0/a-21:0) + Glycerol 3-phosphate => Cytidine monophosphate + PGP(a-13:0/a-21:0); enzyme: CDP-diacylglycerol--glycerol-3-phosphate 3-phosphatidyltransferase, mitochondrial (PGS1); EC 2.7.8.5
6. PGP(a-13:0/a-21:0) + Water => PG(a-13:0/a-21:0) + Phosphate; enzyme: Phosphatidylglycerophosphatase and protein-tyrosine phosphatase 1 (PTPMT1)
7. PG(a-13:0/a-21:0) + CDP-DG(a-25:0/a-17:0) => Cytidine monophosphate + CL(a-13:0/a-21:0/a-25:0/a-17:0); enzyme: Cardiolipin synthase (CRLS1)

## Linked pathways
Glycolysis via Dihydroxyacetone phosphate

## Proteins
Phosphatidate cytidylyltransferase 2 (CDS2, O95674); Cardiolipin synthase (CRLS1, Q9UJA2); CDP-diacylglycerol--glycerol-3-phosphate 3-phosphatidyltransferase, mitochondrial (PGS1, Q32NB8); Glycerol-3-phosphate acyltransferase 1, mitochondrial (GPAM, Q9HCL2); Glycerol-3-phosphate dehydrogenase [NAD(+)], cytoplasmic (GPD1, P21695); Phosphatidylglycerophosphatase and protein-tyrosine phosphatase 1 (PTPMT1, Q8WUK0); 1-acyl-sn-glycerol-3-phosphate acyltransferase epsilon (AGPAT5, Q9NUQ2)

## Metabolites
Anteisoheneicosanoyl-CoA; Anteisotridecanoyl-CoA; CDP-DG(a-13:0/a-21:0); CDP-DG(a-25:0/a-17:0); CL(a-13:0/a-21:0/a-25:0/a-17:0); Coenzyme A; Cytidine monophosphate; Cytidine triphosphate; Dihydroxyacetone phosphate; Glycerol 3-phosphate; Hydrogen Ion; LPA(a-13:0/0:0); NAD; NADH; PA(a-13:0/a-21:0); PG(a-13:0/a-21:0); PGP(a-13:0/a-21:0); Phosphate; Pyrophosphate; Water

## References
PMID 16678169, PMID 21173190, PMID 22409430, PMID 18238778, PMID 16460752, PMID 24549054, PMID 7772607, PMID 14702039, PMID 17974005